SRR22360836_bin.2 (ParkinsonLab/Chicken_microbiome): dTDP-L-rhamnose biosynthesis
Organism: an organism or community that the file does not name
5 reactions and 1 gene.

1. alpha-D-Glucose 1-phosphate 1,6-phosphomutase (rxn00704_c0), EC 5.4.2.2, 2.7.5.1
   Glucose-1-phosphate ⇌ D-glucose-6-phosphate  (cytosol)
   Genes: k141_3305_7576_9138

2. D-Ribose 1,5-phosphomutase (rxn00778_c0), EC 5.4.2.2, 2.7.5.1
   Ribose 1-phosphate ⇌ ribose-5-phosphate  (cytosol)
   Genes: k141_3305_7576_9138

3. alpha-D-Hexose 1-phosphate 1,6-phosphomutase (rxn02379_c0), EC 5.4.2.2, 2.7.5.1
   alpha-D-Hexose 1-phosphate ⇌ alpha-D-Hexose 6-phosphate  (cytosol)
   Genes: k141_3305_7576_9138

4. alpha-D-glucose 1,6-phosphomutase (rxn12204_c0), EC 5.4.2.2, 2.7.5.1
   Glucose-1-phosphate ⇌ beta-D-Glucose 6-phosphate  (cytosol)
   Genes: k141_3305_7576_9138

5. D-Ribose 1,5-phosphomutase (rxn15115_c0), EC 5.4.2.2, 2.7.5.1
   Ribose 1-phosphate ⇌ alpha-D-Ribose 5-phosphate  (cytosol)
   Genes: k141_3305_7576_9138